Anaplerotic reactions in Saccharomyces cerevisiae
Subsystem of Lahtvee2016 - Automatically generated model for S. cerevisiae - osmo600_1 (BioModels MODEL1511100015), a genome-scale metabolic model of Saccharomyces cerevisiae. It holds 6 reactions.

- beta-D-fructofuranose 1,6-bisphosphate + H2O -> beta-D-fructofuranose 6-phosphate + phosphate in the cytosol. Fructose-1,6-bisphosphatase (EC 3.1.3.11), no gene assigned.
- isocitrate -> glyoxylate + succinate in the cytosol. Isocitrate lyase (EC 4.1.3.1), no gene assigned.
- acetyl-CoA + glyoxylate + H2O -> CoA + malate in the cytosol. Malate synthase 2, glyoxysomal (EC 2.3.3.9), no gene assigned.
- ATP + pyruvate + CO2 + H2O -> ADP + oxaloacetate + phosphate in the cytosol. Pyruvate carboxylase 1 (EC 6.4.1.1), no gene assigned.
- ATP + oxaloacetate -> ADP + phosphoenolpyruvate + CO2 in the cytosol. Phosphoenolpyruvate carboxykinase [ATP] (EC 4.1.1.49), no gene assigned.
- NADP(+) + malate -> NADPH + pyruvate + CO2 in the mitochondria. NAD-dependent malic enzyme, mitochondrial (EC 1.1.1.38), no gene assigned.